One subsystem of L_lactis_NZ9000 (DriesClose/Validation-PaRMMoSaHN), a genome-scale metabolic model of an organism or community that the file does not name: 22 reactions and 4 genes.

- H2O + Acetyl-CoA + Oxaloacetate => H+ + CoA + Citrate in the cytosol. acetyl-CoA:oxaloacetate C-acetyltransferase (thioester-hydrolysing) (EC 2.3.3.3, 2.3.3.16, 2.3.3.1, 4.1.3.7), encoded by KDHFCO_03375. KEGG R00351; MetaNetX MNXR96920.
- Citrate <=> Isocitrate in the cytosol. citrate hydroxymutase (EC 4.2.1.3, 4.2.1.4), encoded by KDHFCO_03380. KEGG R01324; MetaNetX MNXR95384.
- NADP + Isocitrate => CO2 + 2-Oxoglutarate + NADPH in the cytosol. Isocitrate:NADP+ oxidoreductase (decarboxylating) (EC 1.1.1.42), encoded by KDHFCO_03385. KEGG R00267; MetaNetX MNXR100781.
- NADP + Isocitrate <=> H+ + NADPH + Oxalosuccinate in the cytosol. Isocitrate:NADP+ oxidoreductase (decarboxylating) (EC 1.1.1.42), encoded by KDHFCO_03385. KEGG R01899; MetaNetX MNXR105340.
- H+ + Oxalosuccinate => CO2 + 2-Oxoglutarate in the cytosol. oxalosuccinate carboxy-lyase (2-oxoglutarate-forming) (EC 1.1.1.42), encoded by KDHFCO_03385. KEGG R00268; MetaNetX MNXR105305.
- NADP + D-threo-Isocitric acid <=> H+ + NADPH + Oxalosuccinate in the cytosol. Isocitrate:NADP+ oxidoreductase (EC 1.1.1.42), encoded by KDHFCO_03385.
- NADP + D-erythro-Isocitric acid <=> H+ + NADPH + Oxalosuccinate in the cytosol. Isocitrate:NADP+ oxidoreductase (EC 1.1.1.42), encoded by KDHFCO_03385.
- Isocitrate <=> H2O + cis-Aconitate in the cytosol. isocitrate hydro-lyase (cis-aconitate-forming) (EC 4.2.1.3, 4.2.1.4), encoded by KDHFCO_03380. KEGG R01900; MetaNetX MNXR95387.
- Citrate <=> H2O + cis-Aconitate in the cytosol. citrate hydro-lyase (cis-aconitate-forming) (EC 4.2.1.3, 4.2.1.4), encoded by KDHFCO_03380. KEGG R01325; MetaNetX MNXR95386.
- D-threo-Isocitric acid <=> H2O + cis-Aconitate in the cytosol. isocitrate hydro-lyase (cis-aconitate-forming) (EC 4.2.1.3, 4.2.1.4), encoded by KDHFCO_03380.
- D-erythro-Isocitric acid <=> H2O + cis-Aconitate in the cytosol. isocitrate hydro-lyase (cis-aconitate-forming) (EC 4.2.1.3, 4.2.1.4), encoded by KDHFCO_03380.
- Citrate <=> D-threo-Isocitric acid in the cytosol. citrate hydroxymutase (EC 4.2.1.3, 4.2.1.4), encoded by KDHFCO_03380.
- NADP + D-threo-Isocitric acid => CO2 + 2-Oxoglutarate + NADPH in the cytosol. Isocitrate:NADP+ oxidoreductase (decarboxylating) (EC 1.1.1.42), encoded by KDHFCO_03385.
- Citrate <=> D-erythro-Isocitric acid in the cytosol. citrate hydroxymutase (EC 4.2.1.3, 4.2.1.4), encoded by KDHFCO_03380.
- NADP + D-erythro-Isocitric acid => CO2 + 2-Oxoglutarate + NADPH in the cytosol. Isocitrate:NADP+ oxidoreductase (decarboxylating) (EC 1.1.1.42), encoded by KDHFCO_03385.
- L-Malate <=> H2O + Fumarate in the cytosol. (S)-malate hydro-lyase (fumarate-forming) (EC 4.2.1.2), no gene assigned. KEGG R01082; MetaNetX MNXR99705.
- Fumarate + Menaquinol 8 => Succinate + Menaquinone 8 in the cytosol. fumarate reductase (EC 1.3.5.1), encoded by KDHFCO_02040.
- Succinate + Ubiquinone-8 => Fumarate + Ubiquinol-8 in the cytosol. fumarate reductase complex (i.e. FRD, involved in anaerobic respiration, repressed in aerobic respiration) (EC 1.3.5.1), no gene assigned.
- Fumarate + 2-Demethylmenaquinol 8 => Succinate + 2-Demethylmenaquinone 8 in the cytosol. fumarate reductase (EC 1.3.5.1), encoded by KDHFCO_02040.
- Succinate + Ubiquinone-6 => Fumarate + Ubiquinol-6 in the cytosol. Succinic dehydrogenase (EC 1.3.5.1), no gene assigned.
- Fumarate [cytosol] + mql7 [extracellular space] <=> Succinate [cytosol] + Menaquinone 7 [extracellular space]. succinate dehydrogenase (menaquinol 7:0 proton) (EC 1.3.5.1), encoded by KDHFCO_02040.
- Fumarate [cytosol] + methymenaquinol 7 [extracellular space] => Succinate [cytosol] + methylmenaquinone 7 [extracellular space]. succinate dehydrogenase (methylmenaquinol 7: 0proton) (EC 1.3.5.1), encoded by KDHFCO_02040.

Subsystem: TCA cycle VI (Helicobacter)